Pathway: Novobiocin biosynthesis - Microbacterium sp. CGR1
KEGG pathway mim00401
Organism: Microbacterium sp. CGR1 (Prokaryotes > Bacteria > Actinomycetota > Microbacterium)
Projected from a reference pathway through KEGG orthologs, so not all of it need apply to this organism.
Class: Metabolism > Biosynthesis of other secondary metabolites

[Reactions]
- L-Tyrosine <=> 3-(4-Hydroxyphenyl)pyruvate. L-Tyrosine + 2-Oxoglutarate <=> 3-(4-Hydroxyphenyl)pyruvate + L-Glutamate (R00734, EC 2.6.1.1, 2.6.1.9). Catalysed by aspartate aminotransferase: AKG07_08430; histidinol-phosphate aminotransferase: AKG07_06660, AKG07_12075.
- Prephenate => 3-(4-Hydroxyphenyl)pyruvate. Prephenate + NAD+ <=> 3-(4-Hydroxyphenyl)pyruvate + CO2 + NADH + H+ (R01728, EC 1.3.1.12). Catalysed by prephenate dehydrogenase: AKG07_06400.
